photorespiration in Dorea longicatena DSM 13814
Subsystem of Generated by homology with MetaCyc database (JunGeng/Microbiota-D3), a genome-scale metabolic model of Dorea longicatena DSM 13814. It holds 3 reactions and 6 genes.

1. serine hydroxymethyltransferase;5,10-methylenetetrahydrofolate:glycine hydroxymethyltransferase, EC 2.1.2.1
   L-serine + H4PteGlun ⇌ glycine + (-)CH2H4folate + H2O  (system)
   Genes: glyA [WP_006427031.1] or NQ508_RS08860 [WP_006428873.1]

2. gcv system;glycine decarboxylase;glycine cleavage complex
   glycine + NAD+ + H4PteGlun ⇌ ammonium + CO2 + (-)CH2H4folate + NADH  (system)
   Genes: gcvPB [WP_006428869.1] or gcvH [WP_006428871.1] or gcvT [WP_006428872.1]

3. glycolate oxidase, EC 1.1.3.15
   glycolate + oxygen → glyoxylate + hydrogen peroxide  (system)
   Genes: NQ508_RS03360 [WP_044919454.1]

Genes: glyA, NQ508_RS08860, gcvPB, gcvH, gcvT, NQ508_RS03360